Pathway: Carbapenem biosynthesis - Leclercia sp. W6
KEGG pathway ley00332
Organism: Leclercia sp. W6 (Prokaryotes > Bacteria > Enterobacteria > Leclercia)
The steps and any description are KEGG's general ones. This genome's genes are matched to them by orthology.
Class: Metabolism > Biosynthesis of other secondary metabolites

Carbapenems are broad-spectrum beta-lactam antibiotics, which are often considered as the antibiotics of last resort. A naturally occurring carbapenem, thienamycin, was first discovered in Streptomyces cattleya. This diagram shows how a simple carbapenem, carbapenem-3-carboxylate, is synthesized from malonyl-CoA and pyrroline-5-carboxylate. For structurally complex carbapenems, such as thienamycin, olivanic acid, epi-thienamycin and carbapenems of the OA-6129 group, uncertainty remains about the mechanism and timing for the inversion of the C-5 carbapenam bridgehead, the desaturation of the C-2/C-3 bond and the attachment of the C-2 and C-6 side chains.

## Reactions
  L-Glutamate => L-Glutamyl 5-phosphate. ATP + L-Glutamate <=> ADP + L-Glutamyl 5-phosphate (R00239, EC 2.7.2.11). Catalysed by glutamate 5-kinase: DVA43_13300.
  L-Glutamyl 5-phosphate => L-Glutamate 5-semialdehyde. L-Glutamate 5-semialdehyde + Orthophosphate + NADP+ <=> L-Glutamyl 5-phosphate + NADPH + H+ (R03313, EC 1.2.1.41). Catalysed by glutamate-5-semialdehyde dehydrogenase: proA (DVA43_13295).
